Streptomycin biosynthesis in Limosilactobacillus reuteri
Subsystem of Lactobacillus reuteri strain 111v (Tjmoutinho/Lactobacillus), a genome-scale metabolic model of Limosilactobacillus reuteri. It holds 5 reactions and 6 genes.
The model file names no subsystems; reactions are grouped by the subsystem or pathway that their identifiers have in BiGG, VMH, KEGG or MetaCyc, so a group may be only a fragment of its pathway.

reaction | equation | compartment | EC | gene rule | PMID
rxn01997_c: dTDPglucose 4,6-hydro-lyase | dTDPglucose => H2O + dTDP-4-oxo-6-deoxy-D-glucose | cytosol | 4.2.1.46 | 1598_._329_._peg_._1847 | -
rxn00883_c: 1D-myo-Inositol 3-phosphate phosphohydrolase | H2O + Inositol 3-phosphate => Phosphate + L-Inositol | cytosol | 3.1.3.25 | 1598_._329_._peg_._668 | -
rxn01593_c: ATP:streptomycin 6-phosphotransferase | ATP + Streptomycin <=> ADP + Streptomycin 6-phosphate | cytosol | 2.7.1.72 | 1598_._329_._peg_._2247 or 1598_._329_._peg_._412 | -
rxn00216_c: ATP:D-glucose 6-phosphotransferase | ATP + D-Glucose <=> ADP + H+ + D-glucose-6-phosphate | cytosol | 2.7.1.1, 2.7.1.2 | 1598_._329_._peg_._1312 | -
rxn02003_c: dTDP-6-deoxy-L-mannose:NADP+ 4-oxidoreductase | NADP + dTDP-rhamnose <=> NADPH + H+ + dTDP-4-oxo-L-rhamnose | cytosol | 1.1.1.133 | 1598_._329_._peg_._80 or 1598_._329_._peg_._80 | -